Porphyrin and chlorophyll metabolism in Eisenbergiella tayi (metagenomic species pangenome msp_0014)
Subsystem of Gut microbiome atlas model msp_0014, a genome-scale metabolic model of Eisenbergiella tayi (metagenomic species pangenome msp_0014). It holds 44 reactions.
The model file names no subsystems; reactions are grouped by the subsystem or pathway that their identifiers have in BiGG, VMH, KEGG or MetaCyc, so a group may be only a fragment of its pathway.

1. 5-Aminolevulinate hydro-lyase(adding 5-aminolevulinate and, EC 4.2.1.24
   2 5-Aminolevulinate → 2 H2O + H+ + Porphobilinogen  (cytosol)

2. Porphobilinogen ammonia-lyase (polymerizing), EC 2.5.1.61, 4.3.1.8
   H2O + 4 Porphobilinogen → 4 NH3 + Hydroxymethylbilane  (cytosol)

3. Hydroxymethylbilane hydro-lyase(cyclizing), EC 4.2.1.75
   Hydroxymethylbilane ⇌ H2O + UroporphyrinogenIII  (cytosol)

4. S-Adenosyl-L-methionine:uroporphyrin-III C-methyltransferase, EC 2.1.1.107
   2 S-Adenosyl-L-methionine + UroporphyrinogenIII ⇌ 2 S-Adenosyl-homocysteine + 2 H+ + Precorrin 2  (cytosol)

5. S-adenosyl-L-methionine:magnesium-protoporphyrin-IX, EC 2.1.1.11
   S-Adenosyl-L-methionine + Mg-protoporphyrin IX ⇌ S-Adenosyl-homocysteine + Mg-Protoporphyrin IX 13-monomethyl ester  (cytosol)

6. S-Adenosyl-L-methionine:1-precorrin-6Y C5,15-methyltransferase, EC 2.1.1.132
   2 S-Adenosyl-L-methionine + Precorrin 6B ⇌ CO2 + 2 S-Adenosyl-homocysteine + 2 H+ + Precorrin 8  (cytosol)

7. S-Adenosyl-L-methionine:precorrin-3B C17-methyltransferase, EC 2.1.1.131
   S-Adenosyl-L-methionine + Precorrin 3B ⇌ S-Adenosyl-homocysteine + 2 H+ + Precorrin 4  (cytosol)

8. S-adenosyl-L-methionine:precorrin-4 C11 methyltransferase, EC 2.1.1.133
   S-Adenosyl-L-methionine + Precorrin 4 ⇌ S-Adenosyl-homocysteine + H+ + Precorrin 5  (cytosol)

9. precorrin-3B C17-methyltransferase, EC 2.1.1.131
   S-Adenosyl-L-methionine + Cobalt-precorrin 3 ⇌ S-Adenosyl-homocysteine + H+ + Cobalt-precorrin 4  (cytosol)

10. cobalt-precorrin-4 methyltransferase, EC 2.1.1.133
   S-Adenosyl-L-methionine + Cobalt-precorrin 4 ⇌ S-Adenosyl-homocysteine + Cobalt-precorrin 5  (cytosol)

11. rxn07587, EC 2.1.1.195
   S-Adenosyl-homocysteine + H+ + Cobalt-precorrin 6 → S-Adenosyl-L-methionine + Cobalt-precorrin 5B  (cytosol)

12. coproporphyrinogen-III:S-adenosyl-L-methionine, EC 1.3.99.22
   2 S-Adenosyl-L-methionine + CoproporphyrinogenIII ⇌ 2 CO2 + 2 L-Methionine + ProtoporphyrinogenIX + 2 5'-Deoxyadenosine  (cytosol)

13. rxn07586, EC 3.7.1.12
   H+ + Acetaldehyde + Cobalt-precorrin 5B → H2O + Cobalt-precorrin 5  (cytosol)

14. rxn07589, EC 2.1.1.196
   CO2 + S-Adenosyl-homocysteine + Cobalt-precorrin 8 → S-Adenosyl-L-methionine + Cobalt-precorrin 7  (cytosol)

15. Precorrin 8X 11,12-methylmutase, EC 5.4.1.2
   H+ + Precorrin 8 ⇌ Hydrogenobyrinate  (cytosol)

16. rxn06887, EC 6.3.5.9
   2 H2O + 2 ATP + 2 L-Glutamine + Hydrogenobyrinate ⇌ 2 ADP + 2 Phosphate + 2 L-Glutamate + 2 H+ + Hydrogenobyrinate diamide  (cytosol)

17. adenosylcobyric acid synthase (glutamine-hydrolysing), EC 6.3.5.10
   4 H2O + 4 ATP + 4 L-Glutamine + Adenosyl cobyrinate diamide ⇌ 4 ADP + 4 Phosphate + 4 L-Glutamate + 4 H+ + Adenosylcobyric acid  (cytosol)

18. L-Glutamate:tRNA(Glu) ligase (AMP-forming), EC 6.1.1.17, 6.1.1.24
   ATP + L-Glutamate + H+ + tRNA-Glu → PPi + AMP + L-Glutamyl-tRNA-Glu  (cytosol)

19. L-glutamate-semialdehyde: NADP+, EC 1.2.1.70
   NADPH + H+ + L-Glutamyl-tRNA-Glu ⇌ NADP + L-Glutamate1-semialdehyde + tRNA-Glu  (cytosol)

20. (S)-4-Amino-5-oxopentanoate 4,5-aminomutase, EC 5.4.3.8
   5-Aminolevulinate ⇌ L-Glutamate1-semialdehyde  (cytosol)

21. rxn06979, EC 6.3.1.-
   2 H2O + 2 ATP + 2 L-Glutamine + Cobyrinate ⇌ 2 ADP + 2 Phosphate + 2 L-Glutamate + 2 H+ + Cob(II)yrinate diamide  (cytosol)

22. adenosylcobyric acid:(R)-1-aminopropan-2-yl phosphate ligase, EC 6.3.1.10
   ATP + (R)-1-Aminopropan-2-yl phosphate + Adenosylcobyric acid ⇌ ADP + Phosphate + 2 H+ + Adenosyl cobinamide phosphate  (cytosol)

23. Adenosyl cobinamide kinase, EC 2.7.1.156
   ADP + H+ + Adenosyl cobinamide phosphate → ATP + Adenosyl cobinamide  (cytosol)

24. ATP:cobinamide Cobeta-adenosyltransferase, EC 2.5.1.17
   Triphosphate + Adenosyl cobinamide → ATP + Cobinamide  (cytosol)

25. adenosylcobyric acid:(R)-1-aminopropan-2-ol ligase (ADP-forming), EC 6.3.1.10
   ADP + Phosphate + H+ + Adenosyl cobinamide → ATP + 1-Aminopropan-2-ol + Adenosylcobyric acid  (cytosol)

26. Adenosyl cobinamide phosphate guanyltransferase, EC 2.7.7.62
   GTP + H+ + Adenosyl cobinamide phosphate ⇌ PPi + Adenosylcobinamide-GDP  (cytosol)

27. Adenosylcobalamin 5'-phosphate synthase, EC 2.7.8.26
   alpha-Ribazole + Adenosylcobinamide-GDP ⇌ GMP + Calomide  (cytosol)

28. cob(I)alamin adenosyltransferase, EC 2.5.1.17
   ATP + Cbl ⇌ Calomide + Triphosphate  (cytosol)

29. ATP:cob(I)yrinic acid-a,c-diamide Cobeta-adenosyltransferase, EC 2.5.1.17
   Triphosphate + Adenosyl cobyrinate diamide → ATP + Cob(I)yrinate diamide  (cytosol)

30. rxn04413, EC 2.7.1.156
   GDP + H+ + Adenosyl cobinamide phosphate → GTP + Adenosyl cobinamide  (cytosol)

31. Uroporphyrinogen-III carboxy-lyase, EC 4.1.1.37
   4 H+ + UroporphyrinogenIII ⇌ 4 CO2 + CoproporphyrinogenIII  (cytosol)

32. Bilirubin:oxygen oxidoreductase, EC 1.3.3.5
   O2 + 2 Bilirubin → 2 H2O + 2 Biliverdin  (cytosol)

33. S-Adenosyl-L-methionine:uroporphyrin-III C-methyltransferase, EC 4.99.1.4
   2 H+ + Siroheme → Sirohydrochlorin + Fe2+  (cytosol)

34. S-Adenosyl-L-methionine:uroporphyrin-III C-methyltransferase, EC 1.3.1.76, 2.1.1.107
   NADH + H+ + Sirohydrochlorin → NAD + Precorrin 2  (cytosol)

35. Fe(II):oxygen oxidoreductase, EC 1.16.3.1
   O2 + 4 H+ + 4 Fe2+ → 2 H2O + 4 fe3  (cytosol)

36. Mg-protoporphyrin IX magnesium-lyase, EC 6.6.1.1
   H2O + ATP + Mg + Protoporphyrin ⇌ ADP + Phosphate + 3 H+ + Mg-protoporphyrin IX  (cytosol)

37. Nicotinate-nucleotide:dimethylbenzimidazole, EC 2.4.2.21
   Nicotinate ribonucleotide + Dimethylbenzimidazole ⇌ H+ + Niacin + alpha-Ribazole 5'-phosphate  (cytosol)

38. alpha-ribazole 5-phosphate phosphatase, EC 3.1.3.73
   H2O + alpha-Ribazole 5'-phosphate → Phosphate + H+ + alpha-Ribazole  (cytosol)

39. Uroporphyrinogen I carboxy-lyase, EC 4.1.1.37
   4 H+ + UroporphyrinogenI ⇌ 4 CO2 + CoproporphyrinogenI  (cytosol)

40. precorrin-6Y:NADP+ oxidoreductase, EC 1.3.1.54
   NADP + Precorrin 6B ⇌ NADPH + H+ + Precorrin 6A  (cytosol)

41. sirohydrochlorin cobalt-lyase, EC 4.99.1.3
   Cobalt-precorrin 2 → 2 H+ + Co2+ + Sirohydrochlorin  (cytosol)

42. precorrin-6A reductase, EC 1.3.1.54
   NADPH + H+ + Cobalt-precorrin 6 ⇌ NADP + Cobalt-precorrin 6B  (cytosol)

43. precorrin-8X methylmutase, EC 5.4.1.2
   Cobalt-precorrin 8 ⇌ Cobyrinate  (cytosol)

44. L-threonine-O-3-phosphate carboxy-lyase, EC 4.1.1.81
   H+ + L-Threonine phosphate → CO2 + (R)-1-Aminopropan-2-yl phosphate  (cytosol)